Secondary Metabolites: Enterobacterial Common Antigen Biosynthesis (SMP0450422)

Organism: Phascolarctobacterium succinatutens YIT 12067
Category: Metabolite Pathway / Metabolic
Propagated by homology from SMP0000975

Summary:
The biosynthesis of a enterobacterial common antigen can begin with a di-trans,octa-cis-undecaprenyl phosphate interacts with a Uridine diphosphate-N-acetylglucosamine through undecaprenyl-phosphate α-N-acetylglucosaminyl transferase resulting in a N-acetyl-α-D-glucosaminyl-diphospho-ditrans,octacis-undecaprenol and a Uridine 5'-monophosphate. The N-acetyl-α-D-glucosaminyl-diphospho-ditrans,octacis-undecaprenol then reacts with an UDP-ManNAcA from the Amino sugar and nucleotide sugar metabolism pathway. This reaction is metabolized by a UDP-N-acetyl-D-mannosaminuronic acid transferase resulting in a uridine 5' diphosphate, a hydrogen ion and a Undecaprenyl N-acetyl-glucosaminyl-N-acetyl-mannosaminuronate-4-acetamido-4,6-dideoxy-D-galactose pyrophosphate. Glucose 1 phosphate can be metabolize by interacting with a hydrogen ion and a thymidine 5-triphosphate by either reacting with a dTDP-glucose pyrophosphorylase or a dTDP-glucose pyrophosphorylase 2 resulting in the release of a pyrophosphate and a dTDP-D-glucose. The latter compound is then dehydrated through an dTDP-glucose 4,6-dehydratase 2 resulting in water and dTDP-4-dehydro-6-deoxy-D-glucose. The latter compound interacts with L-glutamic acid through a dTDP-4-dehydro-6-deoxy-D-glucose transaminase resulting in the release of oxoglutaric acid and dTDP-thomosamine. The latter compound interacts with acetyl-coa through a dTDP-fucosamine acetyltransferase resulting in a Coenzyme A, a hydrogen Ion and a TDP-Fuc4NAc. Undecaprenyl N-acetyl-glucosaminyl-N-acetyl-mannosaminuronate-4-acetamido-4,6-dideoxy-D-galactose pyrophosphate then interacts with a TDP--Fuc4NAc through a 4-acetamido-4,6-dideoxy-D-galactose transferase resulting in a hydrogen ion, a dTDP and a Undecaprenyl N-acetyl-glucosaminyl-N-acetyl-mannosaminuronate-4-acetamido-4,6-dideoxy-D-galactose pyrophosphate. This compound is then transported through a protein wzxE into the periplasmic space so that it can be incorporated into the outer membrane.